One subsystem of AGORA2 Enterococcus faecium E1604, a genome-scale metabolic model of Enterococcus faecium E1604, version 2.01: 4 reactions and 4 genes.

1. Dimethylallyltranstransferase, EC 2.5.1.1
   Dimethylallyl diphosphate + Isopentenyl diphosphate -> Geranyl diphosphate + Diphosphate  (cytosol)
   Genes: unknown genes and OIG_RS08615 and unknown gene

2. Geranyltranstransferase, EC 2.5.1.10
   Geranyl diphosphate + Isopentenyl diphosphate -> Farnesyl diphosphate + Diphosphate  (cytosol)
   Genes: unknown genes and OIG_RS08615

3. Farnesyltranstransferase, EC 2.5.1.29
   Farnesyl diphosphate + Isopentenyl diphosphate -> 2-trans,6-trans,10-trans-geranylgeranyl diphosphate(3-) + Diphosphate  (cytosol)
   Genes: OIG_RS18500 or OIG_RS18495

4. Farnesyltranstransferase (Trans, Trans, Cis-Geranylgeranyl Diphosphate-Generating), EC 2.5.1.-
   Farnesyl diphosphate + Isopentenyl diphosphate -> Diphosphate + trans,trans,cis-Geranylgeranyl diphosphate  (cytosol)
   Genes: OIG_RS12785

Genes: OIG_RS08615, OIG_RS18500, OIG_RS18495, OIG_RS12785

Subsystem: Cholesterol metabolism